One subsystem of S1SBMLmodel (Benjamin-Reyes-S/MitoCore-curation-workflow), a genome-scale metabolic model of Homo sapiens: 26 reactions and 35 genes.

- H2O [mitochondrion] + Phosphatidylcholine [mitochondrion] + 0.0448778 prot_pool pseudometabolite for unmeasured proteins [autoPACMEN] → H [mitochondrion] + Choline [mitochondrion] + Phosphatidate [mitochondrion]. PCHOLPm hs Phosphatidylcholine + H2O --> Phosphatidate + Choline (EC 3.1.4.4), encoded by PLD3 or PLD1 or PLD2 or PLD6.
- H [mitochondrion] + Phosphatidate [mitochondrion] + CTP [mitochondrion] + 0.00253309 prot_pool pseudometabolite for unmeasured proteins [autoPACMEN] → Diphosphate [mitochondrion] + CDP-diacylglycerol [mitochondrion] + arm reaction metabolite for splitting of CDSm forward [sMOMENT]. CDSm CTP + Phosphatidate --> Diphosphate + CDP-diacylglycerol (EC 2.7.7.41), encoded by TAMM41 or CDS1.
- CDP-diacylglycerol + sn-Glycerol 3-phosphate → H + CMP + Phosphatidylglycerophosphate in the mitochondrion. PGPPTm CDP-diacylglycerol + sn-Glycerol 3-phosphate --> CMP + Phosphatidylglycerophosphate (EC 2.7.8.5), encoded by PGS1.
- H2O [mitochondrion] + Phosphatidylglycerophosphate [mitochondrion] + 1.15741e-05 Pseudo-metabolite of protein ENSG00000110536 [sMOMENT] + 0.000264398 prot_pool pseudometabolite for unmeasured proteins [autoPACMEN] → Orthophosphate [mitochondrion] + Phosphatidylglycerol [mitochondrion]. PGPP hsm MitoCore Phosphatidylglycerophosphate + H2O --> Phosphatidylglycerol + Orthophosphate (EC 3.1.3.27), encoded by PTPMT1.
- CDP-diacylglycerol + Phosphatidylglycerol → H + CMP + Cardiolipin in the mitochondrion. CLS hsm MitoCore Phosphatidylglycerol + CDP-diacylglycerol --> Cardiolipin + CMP (EC 2.7.8.41), encoded by CRLS1.
- Cardiolipin + Glycerol → 2 Phosphatidylglycerol in the mitochondrion. CLPN MitoCore 2 Phosphatidylglycerol --> Cardiolipin + Glycerol (EC 2.7.8.-), encoded by CRLS1.
- 2 Phosphatidylglycerol → Cardiolipin + Glycerol in the mitochondrion. CLPN MitoCore 2 Phosphatidylglycerol --> Cardiolipin + Glycerol (EC 2.7.8.-), encoded by CRLS1.
- Diphosphate [mitochondrion] + CDP-diacylglycerol [mitochondrion] + 0.00253309 prot_pool pseudometabolite for unmeasured proteins [autoPACMEN] → H [mitochondrion] + Phosphatidate [mitochondrion] + CTP [mitochondrion] + arm reaction metabolite for splitting of CDSm [sMOMENT]. CDSm CTP + Phosphatidate --> Diphosphate + CDP-diacylglycerol (EC 2.7.7.41), encoded by TAMM41 or CDS1.
- H [mitochondrion] + Phosphatidate [mitochondrion] + CTP [mitochondrion] + 4.96032e-05 Pseudo-metabolite of protein ENSG00000101290 [sMOMENT] + 0.0025505 prot_pool pseudometabolite for unmeasured proteins [autoPACMEN] → Diphosphate [mitochondrion] + CDP-diacylglycerol [mitochondrion] + arm reaction metabolite for splitting of CDSm forward [sMOMENT]. CDSm CTP + Phosphatidate --> Diphosphate + CDP-diacylglycerol (EC 2.7.7.41), encoded by CDS2.
- Diphosphate [mitochondrion] + CDP-diacylglycerol [mitochondrion] + 4.96032e-05 Pseudo-metabolite of protein ENSG00000101290 [sMOMENT] + 0.0025505 prot_pool pseudometabolite for unmeasured proteins [autoPACMEN] → H [mitochondrion] + Phosphatidate [mitochondrion] + CTP [mitochondrion] + arm reaction metabolite for splitting of CDSm [sMOMENT]. CDSm CTP + Phosphatidate --> Diphosphate + CDP-diacylglycerol (EC 2.7.7.41), encoded by CDS2.
- ADP [mitochondrion] + CTP [mitochondrion] + 3.43214e-05 prot_pool pseudometabolite for unmeasured proteins [autoPACMEN] → ATP [mitochondrion] + CDP [mitochondrion] + arm reaction metabolite for splitting of NDPK3m [sMOMENT]. NDPK3m ATP + CDP --> ADP + CTP (EC 2.7.4.6), encoded by NME3 or NME7 or NME6 or NME2.
- ADP [mitochondrion] + CDP [mitochondrion] + 3.80518e-06 Pseudo-metabolite of protein ENSG00000134326 [sMOMENT] + 0.000188158 prot_pool pseudometabolite for unmeasured proteins [autoPACMEN] → ATP [mitochondrion] + CMP [mitochondrion] + arm reaction metabolite for splitting of CYTK1m [sMOMENT]. CYTK1m ATP + CMP --> ADP + CDP (EC 2.7.4.14, 2.7.4.25), encoded by CMPK2.
- ADP [mitochondrion] + CDP [mitochondrion] + 3.80518e-06 Pseudo-metabolite of protein ENSG00000162368 [sMOMENT] + 8.45586e-05 prot_pool pseudometabolite for unmeasured proteins [autoPACMEN] → ATP [mitochondrion] + CMP [mitochondrion] + arm reaction metabolite for splitting of CYTK1m [sMOMENT]. CYTK1m ATP + CMP --> ADP + CDP (EC 2.7.4.14, 2.7.4.25), encoded by CMPK1.
- ATP [mitochondrion] + CDP [mitochondrion] + 3.43214e-05 prot_pool pseudometabolite for unmeasured proteins [autoPACMEN] → ADP [mitochondrion] + CTP [mitochondrion] + arm reaction metabolite for splitting of NDPK3m forward [sMOMENT]. NDPK3m ATP + CDP --> ADP + CTP (EC 2.7.4.6), encoded by NME3 or NME7 or NME6 or NME2.
- ADP [mitochondrion] + CTP [mitochondrion] + 1.98413e-06 Pseudo-metabolite of protein ENSG00000103202 [sMOMENT] + 4.09901e-05 prot_pool pseudometabolite for unmeasured proteins [autoPACMEN] → ATP [mitochondrion] + CDP [mitochondrion] + arm reaction metabolite for splitting of NDPK3m [sMOMENT]. NDPK3m ATP + CDP --> ADP + CTP (EC 2.7.4.6), encoded by NME4.
- ATP [mitochondrion] + CDP [mitochondrion] + 1.98413e-06 Pseudo-metabolite of protein ENSG00000103202 [sMOMENT] + 4.09901e-05 prot_pool pseudometabolite for unmeasured proteins [autoPACMEN] → ADP [mitochondrion] + CTP [mitochondrion] + arm reaction metabolite for splitting of NDPK3m forward [sMOMENT]. NDPK3m ATP + CDP --> ADP + CTP (EC 2.7.4.6), encoded by NME4.
- ADP [mitochondrion] + CTP [mitochondrion] + 1.98413e-06 Pseudo-metabolite of protein ENSG00000239672 [sMOMENT] + 3.40258e-05 prot_pool pseudometabolite for unmeasured proteins [autoPACMEN] → ATP [mitochondrion] + CDP [mitochondrion] + arm reaction metabolite for splitting of NDPK3m [sMOMENT]. NDPK3m ATP + CDP --> ADP + CTP (EC 2.7.4.6), encoded by NME1.
- ATP [mitochondrion] + CDP [mitochondrion] + 1.98413e-06 Pseudo-metabolite of protein ENSG00000239672 [sMOMENT] + 3.40258e-05 prot_pool pseudometabolite for unmeasured proteins [autoPACMEN] → ADP [mitochondrion] + CTP [mitochondrion] + arm reaction metabolite for splitting of NDPK3m forward [sMOMENT]. NDPK3m ATP + CDP --> ADP + CTP (EC 2.7.4.6), encoded by NME1.
- ATP [cytosol] + Glycerol [cytosol] + 9.83965e-06 prot_pool pseudometabolite for unmeasured proteins [autoPACMEN] → H [cytosol] + ADP [cytosol] + sn-Glycerol 3-phosphate [cytosol] + arm reaction metabolite for splitting of GLYK [sMOMENT]. GLYK ATP + Glycerol --> ADP + sn-Glycerol 3-phosphate (EC 2.7.1.30), encoded by GK5 or GK2 or GK3.
- sn-Glycerol 3-phosphate [cytosol] + 1.64 Proton Motive Force [mitochondrion] → sn-Glycerol 3-phosphate [mitochondrion] + 1.64 Proton Motive Force [cytosol]. GLYC3Ptm Glycerol 3-phosphate transport - diffusion, no gene assigned.
- Palmitoyl-CoA [mitochondrion] + sn-Glycerol 3-phosphate [mitochondrion] + 1.32379 prot_pool pseudometabolite for unmeasured proteins [autoPACMEN] → CoA [mitochondrion] + 1-Acyl-sn-glycerol 3-phosphate [mitochondrion] + arm reaction metabolite for splitting of GPAMm_hsB_MitoCore [sMOMENT]. GPAMm hsB MitoCore sn-Glycerol 3-phosphate + Acyl-CoA --> 1-Acyl-sn-glycerol 3-phosphate + CoA (EC 2.3.1.15), encoded by GPAT2 or GPAM or GPAT3.
- Palmitoyl-CoA + 1-Acyl-sn-glycerol 3-phosphate → CoA + Phosphatidate in the mitochondrion. AGPAT1B MitoCore 1-Acyl-sn-glycerol 3-phosphate + Acyl-CoA --> Phosphatidate + CoA (EC 2.3.1.51), encoded by AGPAT5 or ABHD5 or AGPAT4 or MBOAT2 or AGPAT3 or AGPAT2 or MBOAT1 or LCLAT1 or AGPAT1.
- Palmitoyl-CoA [mitochondrion] + sn-Glycerol 3-phosphate [mitochondrion] + 0.0271798 Pseudo-metabolite of protein ENSG00000158669 [sMOMENT] + 1.41528 prot_pool pseudometabolite for unmeasured proteins [autoPACMEN] → CoA [mitochondrion] + 1-Acyl-sn-glycerol 3-phosphate [mitochondrion] + arm reaction metabolite for splitting of GPAMm_hsB_MitoCore [sMOMENT]. GPAMm hsB MitoCore sn-Glycerol 3-phosphate + Acyl-CoA --> 1-Acyl-sn-glycerol 3-phosphate + CoA (EC 2.3.1.15), encoded by GPAT4.
- ATP [cytosol] + Glycerol [cytosol] + 1.66334e-07 Pseudo-metabolite of protein ENSG00000198814 [sMOMENT] + 1.01871e-05 prot_pool pseudometabolite for unmeasured proteins [autoPACMEN] → H [cytosol] + ADP [cytosol] + sn-Glycerol 3-phosphate [cytosol] + arm reaction metabolite for splitting of GLYK [sMOMENT]. GLYK ATP + Glycerol --> ADP + sn-Glycerol 3-phosphate (EC 2.7.1.30), encoded by GK.
- ATP [mitochondrion] + CMP [mitochondrion] + 2.69687e-06 Pseudo-metabolite of protein ENSG00000134326 [sMOMENT] + 0.000133355 prot_pool pseudometabolite for unmeasured proteins [autoPACMEN] → ADP [mitochondrion] + CDP [mitochondrion] + arm reaction metabolite for splitting of CYTK1m forward [sMOMENT]. CYTK1m ATP + CMP --> ADP + CDP (EC 2.7.4.14, 2.7.4.25), encoded by CMPK2.
- ATP [mitochondrion] + CMP [mitochondrion] + 2.69687e-06 Pseudo-metabolite of protein ENSG00000162368 [sMOMENT] + 5.99299e-05 prot_pool pseudometabolite for unmeasured proteins [autoPACMEN] → ADP [mitochondrion] + CDP [mitochondrion] + arm reaction metabolite for splitting of CYTK1m forward [sMOMENT]. CYTK1m ATP + CMP --> ADP + CDP (EC 2.7.4.14, 2.7.4.25), encoded by CMPK1.

Subsystem: Cardiolipin synthesis